One subsystem of Path2Models BMID000000140423, a genome-scale metabolic model of Pseudomonas putida (strain GB-1): 12 reactions and 23 genes.
The model assigns no subsystems; reactions are grouped by the KEGG pathway of their KEGG reaction, so a group may be only a fragment of its pathway. Arrows are two-way because the pipeline did not curate directions.

1. ATP:(R)-glycerate 3-phosphotransferase, EC 2.7.1.31
   H(+) + 3-phospho-D-glycerate + ADP <=> D-glycerate + ATP  (intracellular)
   Genes: PputGB1_2672 or MetaCyc_GIXB_2731_MONOMER

2. D-Glyceraldehyde:NAD+ oxidoreductase, EC 1.2.1.3
   H2O + D-glyceraldehyde + NAD(+) <=> 2 H(+) + NADH(2-) + D-glycerate  (intracellular)
   Genes: PputGB1_0590 or PputGB1_2186 or PputGB1_3123 or PputGB1_5310 or MetaCyc_GIXB_2534_MONOMER

3. triacylglycerol acylhydrolase, EC 3.1.1.3, 3.1.1.34, 3.1.1.79
   H2O + a triacylglycerol <=> H(+) + 1,2-diacyl-sn-glycerol + fatty acid anion  (intracellular)
   Genes: PputGB1_4911 or MetaCyc_GIXB_3981_MONOMER

4. 1,2-diacyl-sn-glycerol acylhydrolase, EC 3.1.1.-, 3.1.1.3, 3.1.1.79
   H2O + 1,2-diacyl-sn-glycerol <=> H(+) + a monoacylglycerol + fatty acid anion  (intracellular)
   Genes: PputGB1_4911

5. 1-acylglycerol acylhydrolase, EC 3.1.1.23, 3.1.1.79
   H2O + a monoacylglycerol <=> H(+) + fatty acid anion + alditol  (intracellular)

6. ATP:glycerol 3-phosphotransferase, EC 2.7.1.30
   H(+) + sn-glycerol 3-phosphate(2-) + ADP <=> ATP + alditol  (intracellular)
   Genes: PputGB1_4337 or MetaCyc_GIXB_4414_MONOMER

7. sn-glycerol-3-phosphate phosphohydrolase, EC 3.1.3.21
   H2O + sn-glycerol 3-phosphate(2-) <=> alditol + phosphate  (intracellular)
   Genes: PputGB1_4337

8. ATP:1,2-diacylglycerol 3-phosphotransferase, EC 2.7.1.107
   H(+) + a 1,2-diacylglycerol-3-phosphate + ADP <=> ATP + 1,2-diacyl-sn-glycerol  (intracellular)
   Genes: PputGB1_1238 or MetaCyc_GIXB_1269_MONOMER

9. 1,2-diacyl-sn-glycerol 3-phosphate phosphohydrolase, EC 3.1.3.4, 3.1.3.81
   1,2-diacyl-sn-glycerol + phosphate <=> a 1,2-diacylglycerol-3-phosphate + H2O  (intracellular)
   Genes: PputGB1_1238

10. acyl-CoA:1-acyl-sn-glycerol-3-phosphate 2-O-acyltransferase, EC 2.3.1.51
   a 1,2-diacylglycerol-3-phosphate + CoA <=> 1-acyl-sn-glycerol 3-phosphate + acyl-CoA  (intracellular)
   Genes: PputGB1_0074 or PputGB1_1422 or PputGB1_4465 or MetaCyc_GIXB_1457_MONOMER

11. acyl-CoA:sn-glycerol-3-phosphate 1-O-acyltransferase, EC 2.3.1.15
   CoA + 1-acyl-sn-glycerol 3-phosphate <=> acyl-CoA + sn-glycerol 3-phosphate(2-)  (intracellular)
   Genes: PputGB1_0422 or PputGB1_1126 or PputGB1_1488 or MetaCyc_GIXB_432_MONOMER or MetaCyc_GIXB_1528_MONOMER or MetaCyc_GIXB_1156_MONOMER

12. acyl-CoA:1,2-diacyl-sn-glycerol O-acyltransferase, EC 2.3.1.20
   CoA + a triacylglycerol <=> acyl-CoA + 1,2-diacyl-sn-glycerol  (intracellular)
   Genes: PputGB1_4911

Genes: PputGB1_2672, MetaCyc_GIXB_2731_MONOMER, PputGB1_4911, MetaCyc_GIXB_3981_MONOMER, PputGB1_0074, PputGB1_1422, PputGB1_4465, MetaCyc_GIXB_1457_MONOMER, PputGB1_0422, PputGB1_1126, PputGB1_1488, MetaCyc_GIXB_432_MONOMER, MetaCyc_GIXB_1528_MONOMER, MetaCyc_GIXB_1156_MONOMER, PputGB1_4337, MetaCyc_GIXB_4414_MONOMER, PputGB1_0590, PputGB1_2186, PputGB1_3123, PputGB1_5310, MetaCyc_GIXB_2534_MONOMER, PputGB1_1238, MetaCyc_GIXB_1269_MONOMER

Subsystem: Glycerolipid metabolism